# Triacylglycerol Degradation TG(18:1(9Z)/18:1(11Z)/18:0) (SMP0012793, PW013656)

Organism: Arabidopsis thaliana
Category: Metabolic

## Steps
1. Water + TG(18:1(9Z)/18:1(11Z)/18:0) => DG(18:1(9Z)/18:1(11Z)/0:0) + Stearic acid + Hydrogen Ion; enzyme: triacylglycerol lipase (SDP1); EC 3.1.1.3
2. Water + DG(18:1(9Z)/18:1(11Z)/0:0) => Oleic acid + Hydrogen Ion + MG(0:0/18:1(11Z)/0:0); enzyme: diglyceride lipase (?); EC 3.1.1.34/3.1.1.79
3. MG(0:0/18:1(11Z)/0:0) => MG(18:1(11Z)/0:0/0:0); spontaneous
4. Water + MG(18:1(11Z)/0:0/0:0) => Glycerol + Hydrogen Ion + cis-Vaccenic acid; enzyme: acylhydrolase (DSEL); EC 3.1.1.23
5. Glycerol + Adenosine triphosphate <=> Adenosine diphosphate + Hydrogen Ion + Glycerol 3-phosphate; enzyme: glycerol kinase (NHO1); EC 2.7.1.30
6. Transport: Glycerol 3-phosphate [Cytosol] => Glycerol 3-phosphate [Mitochondrial Inner Membrane]; transporter: glycerol 3-phosphate transporter (?)
7. Glycerol 3-phosphate + an electron-transfer quinone => Glycerone phosphate + electron-transfer quinol; enzyme: glycerol-3-phosphate dehydrogenase (SDP6); EC 1.1.5.3

## Linked pathways
diacylglycerol and triacylglycerol biosynthesis via TG(18:1(9Z)/18:1(11Z)/18:0)

## Proteins
glycerol kinase (NHO1, Q9M8L4); acylhydrolase (DSEL, O49523); glycerol 3-phosphate transporter (?, Z0Z000); glycerol-3-phosphate dehydrogenase (SDP6, Q9SS48); diglyceride lipase (?, Z0Z000); triacylglycerol lipase (SDP1, Q9LZA6)

## Metabolites
Adenosine diphosphate; Adenosine triphosphate; DG(18:1(9Z)/18:1(11Z)/0:0); Glycerol; Glycerol 3-phosphate; Glycerone phosphate; Hydrogen Ion; MG(0:0/18:1(11Z)/0:0); MG(18:1(11Z)/0:0/0:0); Oleic acid; Stearic acid; TG(18:1(9Z)/18:1(11Z)/18:0); Water; an electron-transfer quinone; cis-Vaccenic acid; electron-transfer quinol

## Description
In higher plants, the primary seed storage reserve is triacylglycerol rather than carbohydrates. Thus, triacylglycerol degradation is an important pathway from which plants obtain energy for growth. First, triacylglycerol lipase, an enzyme localized to the oil body (storage vacuole) membrane, catalyzes the conversion of a triglyceride into a 1,2-diglyceride. Second, the predicted enzyme diglyceride lipase (coloured orange in the image) is theorized to catalyze the conversion of a 1,2-diglyceride iinto a 2-acylglycerol. Third, a 2-acylglycerol is spontaneously converted into a 1-monoglyceride. Fourth, acylhydrolase catalyzes the conversion of a 1-monoglyceride into glycerol. Fifth, glycerol kinase catalyzes the conversion of glycerol into glycerol 3-phosphate. Sixth, glycerol-3-phosphate dehydrogenase (coloured dark green in the image), localized to the mitochondrial inner membrane, catalyzes the conversion of glycerol 3-phosphate into glycerone phosphate.

## References
PMID 22303259, PMID 21477884, PMID 14756771, PMID 12586344